Pentose and glucuronate interconversions in Lactobacillus johnsonii FI9785
Subsystem of Lactobacillus johnsonii FI9785 (Tjmoutinho/Lactobacillus), a genome-scale metabolic model of Lactobacillus johnsonii FI9785. It holds 7 reactions and 7 genes.
The model file names no subsystems; reactions are grouped by the subsystem or pathway that their identifiers have in BiGG, VMH, KEGG or MetaCyc, so a group may be only a fragment of its pathway.

- Xylose <=> D-Lyxulose in the cytosol. D-xylose aldose-ketose-isomerase (EC 5.3.1.5), encoded by 633699_._4_._peg_._1213.
- UTP + Glucose-1-phosphate <=> PPi + UDP-glucose in the cytosol. UTP:alpha-D-glucose-1-phosphate uridylyltransferase (EC 2.7.7.9), encoded by 633699_._4_._peg_._605.
- H2O + Digalacturonate <=> 2 D-Galacturonate in the cytosol. rxn05122 (EC 3.2.1.67), encoded by 633699_._4_._peg_._233.
- L-ribulose-5-phosphate <=> L-Xylulose 5-phosphate in the cytosol. L-ribulose-5-phosphate 3-epimerase (EC 5.-.-.-, 5.1.3.1, 5.1.3.22), encoded by 633699_._4_._peg_._1275.
- NADP + L-Lyxitol <=> NADPH + H+ + L-Arabinose in the cytosol. L-Arabitol:NADP+ 1-oxidoreductase (EC 1.1.1.21), encoded by 633699_._4_._peg_._1469.
- L-Arabinose <=> L-Ribulose in the cytosol. L-Arabinose aldose-ketose-isomerase (EC 5.3.1.4), encoded by 633699_._4_._peg_._1219.
- L-Xylulose 1-phosphate <=> Glycerone-phosphate + Glycolaldehyde in the cytosol. L-xylulose 1-phosphate glycolaldehyde-lyase (glycerone-phosphate-forming) (EC 4.1.2.19), encoded by 633699_._4_._peg_._590.

Genes: 633699_._4_._peg_._1219, 633699_._4_._peg_._1213, 633699_._4_._peg_._605, 633699_._4_._peg_._233, 633699_._4_._peg_._1275, 633699_._4_._peg_._1469, 633699_._4_._peg_._590